1196180.3 (emmamglass/PATHGENN): Arginine and proline metabolism
Organism: Listeria monocytogenes serotype 1/2a str. 02-5993
28 reactions and 39 genes.
The model file names no subsystems; reactions are grouped by the subsystem or pathway that their identifiers have in BiGG, VMH, KEGG or MetaCyc, so a group may be only a fragment of its pathway.
The model names genes by KEGG entries, such as lmo:lmo0396. These are probably homologs, not this organism's own genes.

1. HPROa, EC 1.5.1.2
   trans-4-Hydroxy-L-proline + NAD ⇌ 3-Hydroxy-L-1-pyrroline-5-carboxylate + NADH + 2 H+  (cytosol)
   Genes: lmo:lmo0396 or fpla:A4U99_07255 or lmo:lmo1387

2. L-hydroxyproline dehydrogenase (NADP), EC 1.5.1.2
   NADP + trans-4-Hydroxy-L-proline ⇌ NADPH + 2 H+ + 3-Hydroxy-L-1-pyrroline-5-carboxylate  (cytosol)
   Genes: lmo:lmo0396 or fpla:A4U99_07255 or lmo:lmo1387

3. Acetyl-Coa:Putrescine N-Acetyltransferase, EC 2.3.1.57
   Putrescine + Acetyl-CoA → N-Acetylputrescine + CoA + H+  (cytosol)
   Genes: lmo:lmo0009 or lmn:LM5578_2599 or zpr:ZPR_3595 or cbol:CGC65_18015 or fnu:FN1057 or aarg:Aargi30884_21960

4. L-erythro-4-Hydroxyglutamate:2-oxoglutarate aminotransferase, EC 2.6.1.1, 2.6.1.23
   (2S,4R)-2-amino-4-hydroxypentanedioate + 2-Oxoglutarate ⇌ (2R)-2-hydroxy-4-oxopentanedioate + L-Glutamate  (cytosol)
   Genes: lmn:LM5578_2098 or pfu:PF0522

5. ATP-L-glutamate 5-phosphotransferase, EC 2.7.2.11
   ATP + L-Glutamate ⇌ L-Glutamyl 5-phosphate + ADP  (cytosol)
   Genes: lmo:lmo1260

6. Glutamate-5-Semialdehyde Dehydrogenase, Glyoxysome, EC 1.2.1.41
   NADPH + H+ + L-Glutamyl 5-phosphate → L-Glutamate5-semialdehyde + NADP + Phosphate  (cytosol)
   Genes: lmn:LM5578_1397

7. 2-N-acetyl-L-ornithine:2-oxoglutarate 5-aminotransferase, EC 2.6.1.11
   N-Acetylornithine + 2-Oxoglutarate ⇌ 2-Acetamido-5-oxopentanoate + L-Glutamate  (cytosol)
   Genes: lmo:lmo1588

8. 2-N-acetyl-L-ornithine:L-glutamate N-acetyltransferase, EC 2.3.1.35
   L-Glutamate + N-Acetylornithine ⇌ Ornithine + N-Acetyl-L-glutamate  (cytosol)
   Genes: lmn:LM5578_1737

9. L-Ornithine Ammonia-Lyase (Cyclizing; L-Proline-Forming), EC 4.3.1.12
   Ornithine → L-Proline + NH3  (cytosol)
   Genes: car:cauri_1343

10. 1-pyrroline-5-carboxylate reductase, EC 1.5.1.2
   L-Proline + NADP ⇌ 1-Pyrroline-5-carboxylate + NADPH + 2 H+  (cytosol)
   Genes: lmo:lmo0396 or fpla:A4U99_07255 or lmo:lmo1387

11. 1-pyrroline-5-carboxylate reductase, EC 1.5.1.2
   NAD + L-Proline ⇌ NADH + 2 H+ + 1-Pyrroline-5-carboxylate  (cytosol)
   Genes: lmo:lmo0396 or fpla:A4U99_07255 or lmo:lmo1387

12. Proline Racemase, EC 5.1.1.4
   L-Proline → D-Proline  (cytosol)
   Genes: hdi:HDIA_0807

13. Carbamoyl-phosphate:L-ornithine carbamoyltransferase, EC 2.1.3.3
   Ornithine + Carbamoylphosphate → Phosphate + H+ + Citrulline  (cytosol)
   Genes: kcr:Kcr_0501 or lmo:lmo1587

14. ACETYLGLUTKIN-RXN, EC 2.7.2.8
   N-Acetyl-L-glutamate + ATP ⇌ n-acetylglutamyl-phosphate + ADP  (cytosol)
   Genes: lmn:LM5578_1736

15. N-Acetyl-G-Glutamyl-Phosphate Reductase, Irreversible, Mitochondrial, EC 1.2.1.38
   NADPH + H+ + n-acetylglutamyl-phosphate ⇌ NADP + Phosphate + 2-Acetamido-5-oxopentanoate  (cytosol)
   Genes: lmo:lmo1591

16. Amino-Acid N-Acetyltransferase, EC 2.3.1.1
   Acetyl-CoA + L-Glutamate → CoA + H+ + N-Acetyl-L-glutamate  (cytosol)
   Genes: lmn:LM5578_1737

17. Creatinine iminohydrolase, EC 3.5.4.1, 3.5.4.21
   Creatinine + H2O + H+ ⇌ N-Methylhydantoin + NH3  (cytosol)
   Genes: sfa:Sfla_2548

18. N-Methylimidazolidine-2,4-dione amidohydrolase (ATP-hydrolysing), EC 3.5.2.14
   2 H2O + ATP + N-Methylhydantoin → N-Carbamoylsarcosine + ADP + Phosphate + 2 H+  (cytosol)
   Genes: osg:BST96_03970

19. ARGININE-DEIMINASE-RXN, EC 3.5.3.6
   H2O + L-Arginine → NH3 + Citrulline  (cytosol)
   Genes: lmn:LM5578_2973

20. 4-Guanidinobutanamide amidohydrolase, EC 3.5.1.4
   4-Guanidinobutanamide + H2O → 4-Guanidinobutanoate + NH3  (cytosol)
   Genes: lagg:B0E33_10030 or lmn:LM5578_0928 or lmn:LM5578_0257 or fbt:D770_25305

21. D-Aspartate:2-oxoglutarate aminotransferase, EC 2.6.1.21
   D-Aspartate + 4-Hydroxy-2-oxoglutarate ⇌ 4-Hydroxy-L-glutamate + Oxaloacetate  (cytosol)
   Genes: lmn:LM5578_1766

22. Urea-1-carboxylate amidohydrolase, EC 3.5.1.54
   Allophanate + H2O + 3 H+ → 2 CO2 + 2 NH3  (cytosol)
   Genes: ndp:E2C04_14660

23. Creatinine amidohydrolase, EC 3.5.2.10
   Creatinine + H2O ⇌ Creatine  (cytosol)
   Genes: lmn:LM5578_0213 or crs:FQB35_12790 or lmn:LM5578_2169

24. ATP:creatine N-phosphotransferase, EC 2.7.3.2
   ATP + Creatine ⇌ Phosphocreatine + ADP + H+  (cytosol)
   Genes: opr:Ocepr_1794

25. rxn05124, EC 1.4.3.-, 1.4.3.M3
   gamma-L-Glutamylputrescine + H2O + O2 → gamma-glutamyl-gamma-butyraldehyde + NH3 + H2O2  (cytosol)
   Genes: bac:BamMC406_5161

26. trans-4-Hydroxy-L-proline 2-epimerase, EC 5.1.1.8
   trans-4-Hydroxy-L-proline ⇌ cis-4-Hydroxy-D-proline  (cytosol)
   Genes: mpc:Mar181_0042

27. ARGDC, EC 4.1.1.19
   L-Arginine + H+ ⇌ CO2 + Agmatine  (cytosol)
   Genes: spor:SporoP33_09465

28. AGMATINE-DEIMINASE-RXN, EC 3.5.3.12
   Agmatine + H2O → N-Carbamoylputrescine + NH3  (cytosol)
   Genes: lmn:LM5578_2978 or lmo:lmo0040